A KEGG organism pathway
Organism: Actinobacillus equuli subsp. equuli (Prokaryotes > Bacteria > other Gammaproteobacteria > Actinobacillus) (part 3 of 7)
The steps and any description are KEGG's general ones. This genome's genes are matched to them by orthology.

Reaction sequence 23:
3) N-Acetyl-L-glutamate 5-phosphate <=> N-Acetyl-L-glutamate 5-semialdehyde. N-Acetyl-L-glutamate 5-semialdehyde + Orthophosphate + NADP+ <=> N-Acetyl-L-glutamate 5-phosphate + NADPH + H+ (R03443, EC 1.2.1.38). Catalysed by N-acetyl-gamma-glutamyl-phosphate reductase: ACEE_01115.
4) N-Acetyl-L-glutamate 5-semialdehyde <=> N-Acetylornithine. N-Acetylornithine + 2-Oxoglutarate <=> N-Acetyl-L-glutamate 5-semialdehyde + L-Glutamate (R02283, EC 2.6.1.11). Catalysed by acetylornithine/N-succinyldiaminopimelate aminotransferase: ACEE_01125.
5) N-Acetylornithine <=> L-Ornithine. N-Acetylornithine + H2O <=> Acetate + L-Ornithine (R00669, EC 3.5.1.16). Catalysed by acetylornithine deacetylase: ACEE_05970.

Reaction sequence 24:
1) IMP <=> Xanthosine 5'-phosphate. IMP + NAD+ + H2O <=> Xanthosine 5'-phosphate + NADH + H+ (R01130, EC 1.1.1.205). Catalysed by IMP dehydrogenase: ACEE_04165.
2) Xanthosine 5'-phosphate <=> GMP. ATP + Xanthosine 5'-phosphate + Ammonia <=> AMP + Diphosphate + GMP (R01230, EC 6.3.5.2). Catalysed by GMP synthase (glutamine-hydrolysing): guaA (ACEE_04170). Alternatively: ATP + Xanthosine 5'-phosphate + L-Glutamine + H2O <=> AMP + Diphosphate + GMP + L-Glutamate (R01231, EC 6.3.5.2). Catalysed by GMP synthase (glutamine-hydrolysing): guaA.
3) GMP <=> GDP. ATP + GMP <=> ADP + GDP (R00332, EC 2.7.4.8). Catalysed by guanylate kinase: ACEE_01215.
4) GDP <=> GTP. ATP + GDP <=> ADP + GTP (R00330, EC 2.7.4.6). Catalysed by nucleoside-diphosphate kinase: ACEE_02250.

Reaction sequence 25:
1) UMP <=> UDP. ATP + UMP <=> ADP + UDP (R00158, EC 2.7.4.22). Catalysed by uridylate kinase: ACEE_04310.
2) UDP <=> UTP. ATP + UDP <=> ADP + UTP (R00156, EC 2.7.4.6). Catalysed by nucleoside-diphosphate kinase: ACEE_02250.
3) UTP <=> CTP. ATP + UTP + Ammonia <=> ADP + Orthophosphate + CTP (R00571, EC 6.3.4.2). Catalysed by CTP synthase: pyrG (ACEE_06660). Alternatively: ATP + UTP + L-Glutamine + H2O <=> ADP + Orthophosphate + CTP + L-Glutamate (R00573, EC 6.3.4.2). Catalysed by CTP synthase: pyrG.
4) CTP <=> CDP. ATP + CDP <=> ADP + CTP (R00570, EC 2.7.4.6). Catalysed by nucleoside-diphosphate kinase: ACEE_02250.

Reaction sequence 26:
1) Sedoheptulose 7-phosphate <=> D-glycero-beta-D-manno-Heptose 7-phosphate (R05645, EC 5.3.1.28). Catalysed by D-sedoheptulose 7-phosphate isomerase: gmhA (ACEE_05010).
2) D-glycero-beta-D-manno-Heptose 7-phosphate <=> D-glycero-beta-D-manno-Heptose 1,7-bisphosphate. ATP + D-glycero-beta-D-manno-Heptose 7-phosphate <=> ADP + D-glycero-beta-D-manno-Heptose 1,7-bisphosphate (R05646, EC 2.7.1.167). Catalysed by D-beta-D-heptose 7-phosphate kinase / D-beta-D-heptose 1-phosphate adenosyltransferase: ACEE_05450.
3) D-glycero-beta-D-manno-Heptose 1,7-bisphosphate <=> D-glycero-beta-D-manno-Heptose 1-phosphate. D-glycero-beta-D-manno-Heptose 1,7-bisphosphate + H2O <=> D-glycero-beta-D-manno-Heptose 1-phosphate + Orthophosphate (R05647, EC 3.1.3.82). Catalysed by D-glycero-D-manno-heptose 1,7-bisphosphate phosphatase: ACEE_05175.
4) D-glycero-beta-D-manno-Heptose 1-phosphate <=> ADP-D-glycero-beta-D-manno-heptose. ATP + D-glycero-beta-D-manno-Heptose 1-phosphate <=> Diphosphate + ADP-D-glycero-beta-D-manno-heptose (R05644, EC 2.7.7.70). Catalysed by D-beta-D-heptose 7-phosphate kinase / D-beta-D-heptose 1-phosphate adenosyltransferase: ACEE_05450.
5) ADP-D-glycero-beta-D-manno-heptose <=> ADP-L-glycero-beta-D-manno-heptose (R05176, EC 5.1.3.20). Catalysed by ADP-L-glycero-D-manno-heptose 6-epimerase: rfaD (ACEE_09395).

Reaction sequence 27:
1) Pantothenate <=> D-4'-Phosphopantothenate. ATP + Pantothenate <=> ADP + D-4'-Phosphopantothenate (R03018, EC 2.7.1.33). Catalysed by type I pantothenate kinase: ACEE_10200.
2) D-4'-Phosphopantothenate <=> (R)-4'-Phosphopantothenoyl-L-cysteine. CTP + D-4'-Phosphopantothenate + L-Cysteine <=> CMP + Diphosphate + (R)-4'-Phosphopantothenoyl-L-cysteine (R04231, EC 6.3.2.5). Catalysed by phosphopantothenoylcysteine decarboxylase / phosphopantothenate---cysteine ligase: ACEE_07735.
3) (R)-4'-Phosphopantothenoyl-L-cysteine <=> Pantetheine 4'-phosphate. (R)-4'-Phosphopantothenoyl-L-cysteine <=> Pantetheine 4'-phosphate + CO2 (R03269, EC 4.1.1.36). Catalysed by phosphopantothenoylcysteine decarboxylase / phosphopantothenate---cysteine ligase: ACEE_07735.
4) Pantetheine 4'-phosphate <=> Dephospho-CoA. ATP + Pantetheine 4'-phosphate <=> Diphosphate + Dephospho-CoA (R03035, EC 2.7.7.3). Catalysed by pantetheine-phosphate adenylyltransferase: coaD (ACEE_06195).
5) Dephospho-CoA <=> CoA. ATP + Dephospho-CoA <=> ADP + CoA (R00130, EC 2.7.1.24). Catalysed by dephospho-CoA kinase: ACEE_05325.

Reaction sequence 28:
1) Pimeloyl-[acyl-carrier protein] <=> 8-Amino-7-oxononanoate. Pimeloyl-[acyl-carrier protein] + L-Alanine <=> 8-Amino-7-oxononanoate + Acyl-carrier protein + CO2 (R10124, EC 2.3.1.47). Catalysed by 8-amino-7-oxononanoate synthase: ACEE_01985.
2) New starting compound: Pimeloyl-CoA <=> 8-Amino-7-oxononanoate. Pimeloyl-CoA + L-Alanine <=> 8-Amino-7-oxononanoate + CoA + CO2 (R03210, EC 2.3.1.47). Catalysed by 8-amino-7-oxononanoate synthase: ACEE_01985.
3) 8-Amino-7-oxononanoate <=> 7,8-Diaminononanoate. S-Adenosyl-L-methionine + 8-Amino-7-oxononanoate <=> S-Adenosyl-4-methylthio-2-oxobutanoate + 7,8-Diaminononanoate (R03231, EC 2.6.1.62). Catalysed by adenosylmethionine---8-amino-7-oxononanoate aminotransferase: ACEE_01980.
4) 7,8-Diaminononanoate <=> Dethiobiotin. ATP + 7,8-Diaminononanoate + CO2 <=> ADP + Orthophosphate + Dethiobiotin (R03182, EC 6.3.3.3). Catalysed by dethiobiotin synthetase: ACEE_02000, ACEE_04065.
5) Dethiobiotin <=> Biotin. Dethiobiotin + Sulfur donor + 2 S-Adenosyl-L-methionine + 2 e- + 2 H+ <=> Biotin + 2 L-Methionine + 2 5'-Deoxyadenosine (R01078, EC 2.8.1.6). Catalysed by biotin synthase: ACEE_06755.

Reaction sequence 29:
1) Ascorbate <=> L-Ascorbate 6-phosphate. Protein N(pi)-phospho-L-histidine + Ascorbate <=> Protein histidine + L-Ascorbate 6-phosphate (R07671, EC 2.7.1.194). Catalysed by ascorbate PTS system EIIA or EIIAB component: ACEE_09910; ascorbate PTS system EIIB component: ACEE_09370, ACEE_09905; ascorbate PTS system EIIC component: ACEE_09375.
2) L-Ascorbate 6-phosphate <=> 3-Dehydro-L-gulonate 6-phosphate. L-Ascorbate 6-phosphate + H2O <=> 3-Dehydro-L-gulonate 6-phosphate (R07677, EC 3.1.1.-). Catalysed by L-ascorbate 6-phosphate lactonase: ACEE_09900.
3) 3-Dehydro-L-gulonate 6-phosphate <=> L-Xylulose 5-phosphate. 3-Dehydro-L-gulonate 6-phosphate + H+ <=> L-Xylulose 5-phosphate + CO2 (R07125, EC 4.1.1.85). Catalysed by 3-dehydro-L-gulonate-6-phosphate decarboxylase: ulaD (ACEE_09915).
4) L-Xylulose 5-phosphate <=> L-Ribulose 5-phosphate. L-Ribulose 5-phosphate <=> L-Xylulose 5-phosphate (R03244, EC 5.1.3.22). Catalysed by L-ribulose-5-phosphate 3-epimerase: ACEE_09890.
5) L-Ribulose 5-phosphate <=> D-Xylulose 5-phosphate (R05850, EC 5.1.3.4). Catalysed by L-ribulose-5-phosphate 4-epimerase: araD (ACEE_09885).

Reaction sequence 30:
1) GTP <=> (8S)-3',8-Cyclo-7,8-dihydroguanosine 5'-triphosphate. GTP + S-Adenosyl-L-methionine + Reduced acceptor <=> (8S)-3',8-Cyclo-7,8-dihydroguanosine 5'-triphosphate + 5'-Deoxyadenosine + L-Methionine + Acceptor (R09394, EC 4.1.99.22). Catalysed by GTP 3',8-cyclase: moaA (ACEE_03580).
2) (8S)-3',8-Cyclo-7,8-dihydroguanosine 5'-triphosphate <=> Precursor Z. (8S)-3',8-Cyclo-7,8-dihydroguanosine 5'-triphosphate + H2O <=> Precursor Z + Diphosphate (R11372, EC 4.6.1.17). Catalysed by cyclic pyranopterin monophosphate synthase: moaC (ACEE_03575).
3) Precursor Z <=> Molybdopterin. Precursor Z + 2 Thiocarboxy-[sulfur-carrier protein] <=> Molybdopterin + 2 Sulfur-carrier protein (R09395, EC 2.8.1.12). Catalysed by molybdopterin synthase catalytic subunit: moaE (ACEE_03565).
4) Molybdopterin <=> Adenylated molybdopterin. ATP + Molybdopterin <=> Diphosphate + Adenylated molybdopterin (R09726, EC 2.7.7.75). Catalysed by molybdopterin adenylyltransferase: mogA (ACEE_10175).
5) Adenylated molybdopterin <=> Molybdoenzyme molybdenum cofactor. Adenylated molybdopterin + Molybdate <=> Molybdoenzyme molybdenum cofactor + AMP + H2O (R09735, EC 2.10.1.1). Catalysed by molybdopterin molybdotransferase: ACEE_05730.

Reaction sequence 31:
1) IMP <=> N6-(1,2-Dicarboxyethyl)-AMP. GTP + IMP + L-Aspartate <=> GDP + Orthophosphate + N6-(1,2-Dicarboxyethyl)-AMP (R01135, EC 6.3.4.4). Catalysed by adenylosuccinate synthase: ACEE_01350.
2) N6-(1,2-Dicarboxyethyl)-AMP <=> AMP. N6-(1,2-Dicarboxyethyl)-AMP <=> Fumarate + AMP (R01083, EC 4.3.2.2). Catalysed by adenylosuccinate lyase: ACEE_05090.
3) AMP <=> ADP. ATP + AMP <=> 2 ADP (R00127, EC 2.7.4.3). Catalysed by adenylate kinase: ACEE_00175.
4) ADP <=> ATP. ATP + NDP <=> ADP + Nucleoside triphosphate (R00331, EC 2.7.4.6). Catalysed by nucleoside-diphosphate kinase: ACEE_02250.

Reaction sequence 32:
1) D-Ribulose 5-phosphate <=> D-Arabinose 5-phosphate. D-Arabinose 5-phosphate <=> D-Ribulose 5-phosphate (R01530, EC 5.3.1.13). Catalysed by arabinose-5-phosphate isomerase: ACEE_05360.
2) D-Arabinose 5-phosphate <=> 3-Deoxy-D-manno-octulosonate 8-phosphate. 3-Deoxy-D-manno-octulosonate 8-phosphate + Orthophosphate <=> Phosphoenolpyruvate + D-Arabinose 5-phosphate + H2O (R03254, EC 2.5.1.55). Catalysed by 2-dehydro-3-deoxyphosphooctonate aldolase (KDO 8-P synthase): ACEE_11500.
3) 3-Deoxy-D-manno-octulosonate 8-phosphate <=> 3-Deoxy-D-manno-octulosonate. 3-Deoxy-D-manno-octulosonate 8-phosphate + H2O <=> 3-Deoxy-D-manno-octulosonate + Orthophosphate (R03350, EC 3.1.3.45). Catalysed by 3-deoxy-D-manno-octulosonate 8-phosphate phosphatase (KDO 8-P phosphatase): ACEE_07225.
4) 3-Deoxy-D-manno-octulosonate <=> CMP-3-deoxy-D-manno-octulosonate. CTP + 3-Deoxy-D-manno-octulosonate <=> Diphosphate + CMP-3-deoxy-D-manno-octulosonate (R03351, EC 2.7.7.38). Catalysed by 3-deoxy-manno-octulosonate cytidylyltransferase (CMP-KDO synthetase): ACEE_07025.

Reaction sequence 33:
1) Tetrahydrofolate <=> 5,10-Methylenetetrahydrofolate. 5,10-Methylenetetrahydrofolate + Glycine + H2O <=> Tetrahydrofolate + L-Serine (R00945, EC 2.1.2.1). Catalysed by glycine hydroxymethyltransferase: glyA (ACEE_01640).
2) 5,10-Methylenetetrahydrofolate <=> 5,10-Methenyltetrahydrofolate. 5,10-Methylenetetrahydrofolate + NADP+ <=> 5,10-Methenyltetrahydrofolate + NADPH (R01220, EC 1.5.1.5). Catalysed by methylenetetrahydrofolate dehydrogenase (NADP+) / methenyltetrahydrofolate cyclohydrolase: ACEE_02180.
3) 5,10-Methenyltetrahydrofolate <=> 10-Formyltetrahydrofolate. 5,10-Methenyltetrahydrofolate + H2O <=> 10-Formyltetrahydrofolate + H+ (R01655, EC 3.5.4.9). Catalysed by methylenetetrahydrofolate dehydrogenase (NADP+) / methenyltetrahydrofolate cyclohydrolase: ACEE_02180.
4) 10-Formyltetrahydrofolate <=> Tetrahydrofolate. Tetrahydrofolate + Formate + ATP <=> ADP + Orthophosphate + 10-Formyltetrahydrofolate (R00943, EC 6.3.4.3). Catalysed by formate--tetrahydrofolate ligase: ACEE_02735.

Reaction sequence 34:
1) D-Galactose <=> alpha-D-Galactose (R10619, EC 5.1.3.3). Catalysed by aldose 1-epimerase: ACEE_01595.
2) alpha-D-Galactose <=> alpha-D-Galactose 1-phosphate. ATP + alpha-D-Galactose <=> ADP + alpha-D-Galactose 1-phosphate (R01092, EC 2.7.1.6). Catalysed by galactokinase: ACEE_01600.
3) alpha-D-Galactose 1-phosphate + UDP-glucose <=> UDP-alpha-D-galactose + D-Glucose 1-phosphate. UDP-glucose + alpha-D-Galactose 1-phosphate <=> D-Glucose 1-phosphate + UDP-alpha-D-galactose (R00955, EC 2.7.7.12). Catalysed by UDPglucose--hexose-1-phosphate uridylyltransferase: ACEE_01605.
4) UDP-alpha-D-galactose <=> UDP-glucose. UDP-glucose <=> UDP-alpha-D-galactose (R00291, EC 5.1.3.2). Catalysed by UDP-glucose 4-epimerase: ACEE_00160.

Reaction sequence 35:
1) 3-Methyl-2-oxobutanoic acid + Acetyl-CoA <=> alpha-Isopropylmalate. alpha-Isopropylmalate + CoA <=> Acetyl-CoA + 3-Methyl-2-oxobutanoic acid + H2O (R01213, EC 2.3.3.13). Catalysed by 2-isopropylmalate synthase: ACEE_05500.
2) alpha-Isopropylmalate => (2R,3S)-3-Isopropylmalate. alpha-Isopropylmalate <=> 2-Isopropylmaleate + H2O (R03968, EC 4.2.1.33). Catalysed by 3-isopropylmalate/(R)-2-methylmalate dehydratase large subunit: ACEE_06640; 3-isopropylmalate/(R)-2-methylmalate dehydratase small subunit: leuD (ACEE_06645). Then: (2R,3S)-3-Isopropylmalate <=> 2-Isopropylmaleate + H2O (R04001, EC 4.2.1.33). Catalysed by 3-isopropylmalate/(R)-2-methylmalate dehydratase large subunit: ACEE_06640; 3-isopropylmalate/(R)-2-methylmalate dehydratase small subunit: leuD.
3) (2R,3S)-3-Isopropylmalate <=> 4-Methyl-2-oxopentanoate. (2R,3S)-3-Isopropylmalate + NAD+ <=> (2S)-2-Isopropyl-3-oxosuccinate + NADH + H+ (R04426, EC 1.1.1.85). Catalysed by 3-isopropylmalate dehydrogenase: ACEE_02595. Then: 4-Methyl-2-oxopentanoate + CO2 <=> (2S)-2-Isopropyl-3-oxosuccinate (R01652). Non-enzymatic.

Reaction sequence 36 (genes listed for only part of it):
1) Acetyl-CoA <=> Malonyl-CoA. ATP + Acetyl-CoA + HCO3- <=> ADP + Orthophosphate + Malonyl-CoA (R00742, EC 6.4.1.2). Catalysed by acetyl-CoA carboxylase, biotin carboxylase subunit: ACEE_08330; acetyl-CoA carboxylase carboxyl transferase subunit alpha: ACEE_10245; acetyl-CoA carboxylase carboxyl transferase subunit beta: ACEE_03980; acetyl-CoA carboxylase biotin carboxyl carrier protein: ACEE_08325.
2) Malonyl-CoA <=> Malonyl-[acyl-carrier protein]. Malonyl-CoA + Acyl-carrier protein <=> CoA + Malonyl-[acyl-carrier protein] (R01626, EC 2.3.1.39). Catalysed by [acyl-carrier-protein] S-malonyltransferase: ACEE_07625.
3) From the substrate of step 1: Acetyl-CoA <=> Acetyl-[acyl-carrier protein]. Reaction R01624. No gene is listed for this step.
4) Acetyl-[acyl-carrier protein] + Malonyl-[acyl-carrier protein] <=> Acetoacetyl-[acp]. Reaction R04355 (ACEE_00910), as in step 1 of reaction sequence 1.
* Alternative to steps 3-4: Acetyl-CoA + Malonyl-[acyl-carrier protein] <=> Acetoacetyl-[acp]. Acetyl-CoA + Malonyl-[acyl-carrier protein] <=> Acetoacetyl-[acp] + CoA + CO2 (R10707, EC 2.3.1.180). Catalysed by 3-oxoacyl-[acyl-carrier-protein] synthase III: ACEE_10910.

Reaction sequence 37 (genes listed for only part of it):
1) D-Glucose 1-phosphate <=> UDP-glucose. UTP + D-Glucose 1-phosphate <=> Diphosphate + UDP-glucose (R00289, EC 2.7.7.9). Catalysed by UTP--glucose-1-phosphate uridylyltransferase: ACEE_03770.
2) UDP-glucose <=> Amylose. Reaction R00292. No gene is listed for this step.
3) From the substrate of step 1: D-Glucose 1-phosphate <=> ADP-glucose. ATP + D-Glucose 1-phosphate <=> Diphosphate + ADP-glucose (R00948, EC 2.7.7.27). Catalysed by glucose-1-phosphate adenylyltransferase: glgC (ACEE_02235).
4) ADP-glucose <=> Amylose. ADP-glucose + Amylose <=> ADP + Amylose (R02421, EC 2.4.1.21). Catalysed by starch synthase: glgA (ACEE_02240).
5) Amylose <=> Starch (R02110, EC 2.4.1.18). Catalysed by 1,4-alpha-glucan branching enzyme: ACEE_02225.

Reaction sequence 38:
1) Octanoyl-[acp] <=> [Lipoyl-carrier protein E2]-N6-octanoyl-L-lysine. Octanoyl-[acp] + Lipoyl-carrier protein E2 <=> [Lipoyl-carrier protein E2]-N6-octanoyl-L-lysine + Acyl-carrier protein (R12427, EC 2.3.1.181). Catalysed by lipoyl(octanoyl) transferase: ACEE_09805.
2) [Lipoyl-carrier protein E2]-N6-octanoyl-L-lysine <=> Enzyme N6-(dihydrolipoyl)lysine. [Lipoyl-carrier protein E2]-N6-octanoyl-L-lysine + [Fe-S] cluster scaffold protein carrying a [4Fe-4S]2+ cluster + 2 S-Adenosyl-L-methionine + 2 Reduced [2Fe-2S] ferredoxin + 8 H+ <=> Enzyme N6-(dihydrolipoyl)lysine + [Fe-S] cluster scaffold protein + 2 Hydrogen sulfide + 4 Fe2+ + 2 L-Methionine + 2 5'-Deoxyadenosine + 2 Oxidized [2Fe-2S] ferredoxin (R12423, EC 2.8.1.8). Catalysed by lipoyl synthase: ACEE_09810.
3) From the substrate of step 1: Octanoyl-[acp] <=> [Glycine cleavage system H]-N6-octanoyl-L-lysine. Octanoyl-[acp] + Glycine cleavage system H <=> [Glycine cleavage system H]-N6-octanoyl-L-lysine + Acyl-carrier protein (R12428, EC 2.3.1.181). Catalysed by lipoyl(octanoyl) transferase: ACEE_09805.
4) [Glycine cleavage system H]-N6-octanoyl-L-lysine <=> Dihydrolipoylprotein. [Glycine cleavage system H]-N6-octanoyl-L-lysine + [Fe-S] cluster scaffold protein carrying a [4Fe-4S]2+ cluster + 2 S-Adenosyl-L-methionine + 2 Reduced [2Fe-2S] ferredoxin + 8 H+ <=> Dihydrolipoylprotein + [Fe-S] cluster scaffold protein + 2 Hydrogen sulfide + 4 Fe2+ + 2 L-Methionine + 2 5'-Deoxyadenosine + 2 Oxidized [2Fe-2S] ferredoxin (R12424, EC 2.8.1.8). Catalysed by lipoyl synthase: ACEE_09810.

Reaction sequence 39:
1) D-Glucose 1-phosphate <=> dTDP-glucose. dTTP + D-Glucose 1-phosphate <=> Diphosphate + dTDP-glucose (R02328, EC 2.7.7.24). Catalysed by glucose-1-phosphate thymidylyltransferase: ACEE_10860.
2) dTDP-glucose <=> dTDP-4-oxo-6-deoxy-D-glucose. dTDP-glucose <=> dTDP-4-oxo-6-deoxy-D-glucose + H2O (R06513, EC 4.2.1.46). Catalysed by dTDP-glucose 4,6-dehydratase: ACEE_10855.
3) dTDP-4-oxo-6-deoxy-D-glucose <=> dTDP-4-amino-4,6-dideoxy-D-galactose. dTDP-4-amino-4,6-dideoxy-D-galactose + 2-Oxoglutarate <=> dTDP-4-oxo-6-deoxy-D-glucose + L-Glutamate (R04438, EC 2.6.1.59). Catalysed by dTDP-4-amino-4,6-dideoxygalactose transaminase: ACEE_09210.
4) dTDP-4-amino-4,6-dideoxy-D-galactose <=> dTDP-4-acetamido-4,6-dideoxy-alpha-D-galactose. Acetyl-CoA + dTDP-4-amino-4,6-dideoxy-D-galactose <=> CoA + dTDP-4-acetamido-4,6-dideoxy-alpha-D-galactose (R10142, EC 2.3.1.210). Catalysed by dTDP-4-amino-4,6-dideoxy-D-galactose acyltransferase: ACEE_09215.

Reaction sequence 40:
1) 3-Phospho-D-glycerate <=> 3-Phosphonooxypyruvate. 3-Phospho-D-glycerate + NAD+ <=> 3-Phosphonooxypyruvate + NADH + H+ (R01513, EC 1.1.1.95). Catalysed by D-3-phosphoglycerate dehydrogenase / 2-oxoglutarate reductase: ACEE_10700.
2) 3-Phosphonooxypyruvate <=> O-Phospho-L-serine. O-Phospho-L-serine + 2-Oxoglutarate <=> 3-Phosphonooxypyruvate + L-Glutamate (R04173, EC 2.6.1.52). Catalysed by phosphoserine aminotransferase: ACEE_03525.
3) O-Phospho-L-serine <=> L-Serine. O-Phospho-L-serine + H2O <=> L-Serine + Orthophosphate (R00582, EC 3.1.3.3). Catalysed by phosphoserine phosphatase: ACEE_00555.

Reaction sequence 41:
1) L-Glutamate <=> L-Glutamyl 5-phosphate. ATP + L-Glutamate <=> ADP + L-Glutamyl 5-phosphate (R00239, EC 2.7.2.11). Catalysed by glutamate 5-kinase: ACEE_05535.
2) L-Glutamyl 5-phosphate <=> L-Glutamate 5-semialdehyde. L-Glutamate 5-semialdehyde + Orthophosphate + NADP+ <=> L-Glutamyl 5-phosphate + NADPH + H+ (R03313, EC 1.2.1.41). Catalysed by glutamate-5-semialdehyde dehydrogenase: ACEE_07800.
3) L-Glutamate 5-semialdehyde <=> (S)-1-Pyrroline-5-carboxylate. L-Glutamate 5-semialdehyde <=> (S)-1-Pyrroline-5-carboxylate + H2O (R03314). Non-enzymatic.
4) (S)-1-Pyrroline-5-carboxylate <=> L-Proline. L-Proline + NADP+ <=> (S)-1-Pyrroline-5-carboxylate + NADPH + H+ (R01251, EC 1.5.1.2). Catalysed by pyrroline-5-carboxylate reductase: ACEE_06515.

Reaction sequence 42:
1) Phosphatidate <=> CDP-diacylglycerol. CTP + Phosphatidate <=> Diphosphate + CDP-diacylglycerol (R01799, EC 2.7.7.41). Catalysed by phosphatidate cytidylyltransferase: ACEE_02420.
2) CDP-diacylglycerol <=> Phosphatidylserine. CDP-diacylglycerol + L-Serine <=> CMP + Phosphatidylserine (R01800, EC 2.7.8.8). Catalysed by CDP-diacylglycerol---serine O-phosphatidyltransferase: pssA (ACEE_07260).
3) Phosphatidylserine <=> Phosphatidylethanolamine. Phosphatidylserine <=> Phosphatidylethanolamine + CO2 (R02055, EC 4.1.1.65). Catalysed by phosphatidylserine decarboxylase: ACEE_10605.

Reaction sequence 43:
1) Carbamoyl phosphate + L-Ornithine <=> L-Citrulline. Carbamoyl phosphate + L-Ornithine <=> Orthophosphate + L-Citrulline (R01398, EC 2.1.3.3). Catalysed by ornithine carbamoyltransferase: ACEE_07455.
2) L-Citrulline + L-Aspartate <=> N-(L-Arginino)succinate. ATP + L-Citrulline + L-Aspartate <=> AMP + Diphosphate + N-(L-Arginino)succinate (R01954, EC 6.3.4.5). Catalysed by argininosuccinate synthase: ACEE_02465.
3) N-(L-Arginino)succinate <=> L-Arginine + Fumarate. N-(L-Arginino)succinate <=> Fumarate + L-Arginine (R01086, EC 4.3.2.1). Catalysed by argininosuccinate lyase: ACEE_00650.

Reaction sequence 44:
1) UDP-N-acetyl-alpha-D-glucosamine <=> N-Acetyl-D-mannosamine. UDP-N-acetyl-alpha-D-glucosamine + H2O <=> N-Acetyl-D-mannosamine + UDP (R00414, EC 3.2.1.183). Catalysed by UDP-N-acetylglucosamine 2-epimerase (hydrolysing): ACEE_01055.
2) N-Acetyl-D-mannosamine <=> N-Acetylneuraminate. N-Acetylneuraminate + Orthophosphate <=> N-Acetyl-D-mannosamine + Phosphoenolpyruvate + H2O (R01804, EC 2.5.1.56). Catalysed by N-acetylneuraminate synthase: ACEE_01045.
3) N-Acetylneuraminate <=> CMP-N-acetylneuraminate. CTP + N-Acetylneuraminate <=> Diphosphate + CMP-N-acetylneuraminate (R01117, EC 2.7.7.43). Catalysed by N-acylneuraminate cytidylyltransferase: ACEE_01050.

Reaction sequence 45:
1) L-Serine <=> O-Acetyl-L-serine. L-Serine + Acetyl-CoA <=> O-Acetyl-L-serine + CoA (R00586, EC 2.3.1.30). Catalysed by serine O-acetyltransferase: ACEE_10780.
2) O-Acetyl-L-serine + Hydrogen sulfide <=> L-Cysteine. O-Acetyl-L-serine + Hydrogen sulfide <=> L-Cysteine + Acetate (R00897, EC 2.5.1.47). Catalysed by cysteine synthase: ACEE_01145.

Reaction sequence 46:
1) Acetyl-CoA <=> Acetyl phosphate. Acetyl-CoA + Orthophosphate <=> CoA + Acetyl phosphate (R00230, EC 2.3.1.8). Catalysed by phosphate acetyltransferase: ACEE_03925.
2) Acetyl phosphate <=> Acetate. ATP + Acetate <=> ADP + Acetyl phosphate (R00315, EC 2.7.2.1). Catalysed by acetate kinase: ACEE_03920.

Reaction sequence 47:
1) L-Proline <=> (S)-1-Pyrroline-5-carboxylate. L-Proline + Quinone <=> (S)-1-Pyrroline-5-carboxylate + Hydroquinone (R01253, EC 1.5.5.2). Catalysed by RHH-type transcriptional regulator, proline utilization regulon repressor / proline dehydrogenase / delta 1-pyrroline-5-carboxylate dehydrogenase: ACEE_06810.
2) (S)-1-Pyrroline-5-carboxylate <=> L-Glutamate 5-semialdehyde. L-Glutamate 5-semialdehyde <=> (S)-1-Pyrroline-5-carboxylate + H2O (R03314). Non-enzymatic.
3) L-Glutamate 5-semialdehyde <=> L-Glutamate. L-Glutamate 5-semialdehyde + NADP+ + H2O <=> L-Glutamate + NADPH + H+ (R13148, EC 1.2.1.88). Catalysed by RHH-type transcriptional regulator, proline utilization regulon repressor / proline dehydrogenase / delta 1-pyrroline-5-carboxylate dehydrogenase: ACEE_06810.

Reaction sequence 48:
1) UDP-N-acetyl-alpha-D-glucosamine <=> UDP-N-acetyl-D-mannosamine (R00420, EC 5.1.3.14). Catalysed by UDP-N-acetylglucosamine 2-epimerase (non-hydrolysing): ACEE_09225.
2) UDP-N-acetyl-D-mannosamine <=> UDP-N-acetyl-D-mannosaminouronate. UDP-N-acetyl-D-mannosamine + 2 NAD+ + H2O <=> UDP-N-acetyl-D-mannosaminouronate + 2 NADH + 2 H+ (R03317, EC 1.1.1.336). Catalysed by UDP-N-acetyl-D-mannosaminuronic acid dehydrogenase: ACEE_09220.

Reaction sequence 49 (genes listed for only part of it):
1) Palmitoyl-CoA <=> trans-Hexadec-2-enoyl-CoA. Reaction R01279. No gene is listed for this step.
2) trans-Hexadec-2-enoyl-CoA <=> (S)-3-Hydroxyhexadecanoyl-CoA. (S)-3-Hydroxyhexadecanoyl-CoA <=> trans-Hexadec-2-enoyl-CoA + H2O (R04738, EC 4.2.1.17). Catalysed by 3-hydroxyacyl-CoA dehydrogenase / enoyl-CoA hydratase / 3-hydroxybutyryl-CoA epimerase: ACEE_05555.
3) (S)-3-Hydroxyhexadecanoyl-CoA <=> 3-Oxopalmitoyl-CoA. (S)-3-Hydroxyhexadecanoyl-CoA + NAD+ <=> 3-Oxopalmitoyl-CoA + NADH + H+ (R04737, EC 1.1.1.35). Catalysed by 3-hydroxyacyl-CoA dehydrogenase / enoyl-CoA hydratase / 3-hydroxybutyryl-CoA epimerase: ACEE_05555.
4) 3-Oxopalmitoyl-CoA <=> Tetradecanoyl-CoA + Acetyl-CoA. Tetradecanoyl-CoA + Acetyl-CoA <=> CoA + 3-Oxopalmitoyl-CoA (R03991, EC 2.3.1.16). Catalysed by acetyl-CoA acyltransferase: ACEE_05550.
5) Tetradecanoyl-CoA <=> trans-Tetradec-2-enoyl-CoA. Reaction R03990. No gene is listed for this step.
6) trans-Tetradec-2-enoyl-CoA <=> (S)-3-Hydroxytetradecanoyl-CoA. (S)-3-Hydroxytetradecanoyl-CoA <=> trans-Tetradec-2-enoyl-CoA + H2O (R04740, EC 4.2.1.17). Catalysed by 3-hydroxyacyl-CoA dehydrogenase / enoyl-CoA hydratase / 3-hydroxybutyryl-CoA epimerase: ACEE_05555.
7) (S)-3-Hydroxytetradecanoyl-CoA <=> 3-Oxotetradecanoyl-CoA. (S)-3-Hydroxytetradecanoyl-CoA + NAD+ <=> 3-Oxotetradecanoyl-CoA + NADH (R04739, EC 1.1.1.35). Catalysed by 3-hydroxyacyl-CoA dehydrogenase / enoyl-CoA hydratase / 3-hydroxybutyryl-CoA epimerase: ACEE_05555.
8) 3-Oxotetradecanoyl-CoA <=> Lauroyl-CoA + Acetyl-CoA. Lauroyl-CoA + Acetyl-CoA <=> CoA + 3-Oxotetradecanoyl-CoA (R03858, EC 2.3.1.16). Catalysed by acetyl-CoA acyltransferase: ACEE_05550.
9) Lauroyl-CoA <=> 2-trans-Dodecenoyl-CoA. Reaction R03857. No gene is listed for this step.
10) 2-trans-Dodecenoyl-CoA <=> (S)-3-Hydroxydodecanoyl-CoA. (S)-3-Hydroxydodecanoyl-CoA <=> 2-trans-Dodecenoyl-CoA + H2O (R04170, EC 4.2.1.17). Catalysed by 3-hydroxyacyl-CoA dehydrogenase / enoyl-CoA hydratase / 3-hydroxybutyryl-CoA epimerase: ACEE_05555.
11) (S)-3-Hydroxydodecanoyl-CoA <=> 3-Oxododecanoyl-CoA. (S)-3-Hydroxydodecanoyl-CoA + NAD+ <=> 3-Oxododecanoyl-CoA + NADH + H+ (R04741, EC 1.1.1.35). Catalysed by 3-hydroxyacyl-CoA dehydrogenase / enoyl-CoA hydratase / 3-hydroxybutyryl-CoA epimerase: ACEE_05555.
12) 3-Oxododecanoyl-CoA <=> Decanoyl-CoA + Acetyl-CoA. Decanoyl-CoA + Acetyl-CoA <=> CoA + 3-Oxododecanoyl-CoA (R04742, EC 2.3.1.16). Catalysed by acetyl-CoA acyltransferase: ACEE_05550.
13) Decanoyl-CoA <=> trans-Dec-2-enoyl-CoA. Reaction R04754. No gene is listed for this step.
14) trans-Dec-2-enoyl-CoA <=> (S)-Hydroxydecanoyl-CoA. (S)-Hydroxydecanoyl-CoA <=> trans-Dec-2-enoyl-CoA + H2O (R04744, EC 4.2.1.17). Catalysed by 3-hydroxyacyl-CoA dehydrogenase / enoyl-CoA hydratase / 3-hydroxybutyryl-CoA epimerase: ACEE_05555.
15) (S)-Hydroxydecanoyl-CoA <=> 3-Oxodecanoyl-CoA. Reaction R04743. No gene is listed for this step.
16) 3-Oxodecanoyl-CoA <=> Octanoyl-CoA + Acetyl-CoA. Octanoyl-CoA + Acetyl-CoA <=> CoA + 3-Oxodecanoyl-CoA (R03778, EC 2.3.1.16). Catalysed by acetyl-CoA acyltransferase: ACEE_05550.
17) Octanoyl-CoA <=> trans-Oct-2-enoyl-CoA. Reaction R03777. No gene is listed for this step.
18) trans-Oct-2-enoyl-CoA <=> (S)-3-Hydroxyoctanoyl-CoA. (S)-3-Hydroxyoctanoyl-CoA <=> trans-Oct-2-enoyl-CoA + H2O (R04746, EC 4.2.1.17). Catalysed by 3-hydroxyacyl-CoA dehydrogenase / enoyl-CoA hydratase / 3-hydroxybutyryl-CoA epimerase: ACEE_05555.
19) (S)-3-Hydroxyoctanoyl-CoA <=> 3-Oxooctanoyl-CoA. (S)-3-Hydroxyoctanoyl-CoA + NAD+ <=> 3-Oxooctanoyl-CoA + NADH + H+ (R04745, EC 1.1.1.35). Catalysed by 3-hydroxyacyl-CoA dehydrogenase / enoyl-CoA hydratase / 3-hydroxybutyryl-CoA epimerase: ACEE_05555.
20) 3-Oxooctanoyl-CoA <=> Hexanoyl-CoA + Acetyl-CoA. Hexanoyl-CoA + Acetyl-CoA <=> CoA + 3-Oxooctanoyl-CoA (R04747, EC 2.3.1.16). Catalysed by acetyl-CoA acyltransferase: ACEE_05550.
21) Hexanoyl-CoA <=> trans-Hex-2-enoyl-CoA. Reaction R04751. No gene is listed for this step.
22) trans-Hex-2-enoyl-CoA <=> (S)-Hydroxyhexanoyl-CoA. (S)-Hydroxyhexanoyl-CoA <=> trans-Hex-2-enoyl-CoA + H2O (R04749, EC 4.2.1.17). Catalysed by 3-hydroxyacyl-CoA dehydrogenase / enoyl-CoA hydratase / 3-hydroxybutyryl-CoA epimerase: ACEE_05555.
23) (S)-Hydroxyhexanoyl-CoA <=> 3-Oxohexanoyl-CoA. (S)-Hydroxyhexanoyl-CoA + NAD+ <=> 3-Oxohexanoyl-CoA + NADH + H+ (R04748, EC 1.1.1.35). Catalysed by 3-hydroxyacyl-CoA dehydrogenase / enoyl-CoA hydratase / 3-hydroxybutyryl-CoA epimerase: ACEE_05555.
24) 3-Oxohexanoyl-CoA <=> Butanoyl-CoA + Acetyl-CoA. Acetyl-CoA + Butanoyl-CoA <=> CoA + 3-Oxohexanoyl-CoA (R01177, EC 2.3.1.16, 2.3.1.9). Catalysed by acetyl-CoA C-acetyltransferase: ACEE_08270; acetyl-CoA acyltransferase: ACEE_05550.
25) Butanoyl-CoA <=> Crotonoyl-CoA. Reaction R01175. No gene is listed for this step.
26) Crotonoyl-CoA <=> (S)-3-Hydroxybutanoyl-CoA. (S)-3-Hydroxybutanoyl-CoA <=> Crotonoyl-CoA + H2O (R03026, EC 4.2.1.17). Catalysed by 3-hydroxyacyl-CoA dehydrogenase / enoyl-CoA hydratase / 3-hydroxybutyryl-CoA epimerase: ACEE_05555.
27) (S)-3-Hydroxybutanoyl-CoA <=> Acetoacetyl-CoA. (S)-3-Hydroxybutanoyl-CoA + NAD+ <=> Acetoacetyl-CoA + NADH + H+ (R01975, EC 1.1.1.35). Catalysed by 3-hydroxyacyl-CoA dehydrogenase / enoyl-CoA hydratase / 3-hydroxybutyryl-CoA epimerase: ACEE_05555.
28) Acetoacetyl-CoA <=> Acetyl-CoA. 2 Acetyl-CoA <=> CoA + Acetoacetyl-CoA (R00238, EC 2.3.1.16, 2.3.1.9). Catalysed by acetyl-CoA C-acetyltransferase: ACEE_08270; acetyl-CoA acyltransferase: ACEE_05550.

This pathway is Metabolic pathways - Actinobacillus equuli subsp. equuli.
KEGG pathway aeu01100
